Path2Models BMID000000141325: Reactions with no subsystem
Organism: Neosartorya fumigata (strain ATCC MYA-4609 / Af293 / CBS 101355 / FGSC A1100)
25 reactions and 45 genes.

1. O3-acetyl-L-serine:thiosulfate 2-amino-2-carboxyethyltransferase (reducing, L-cysteine-forming) (MNXR15807_i), EC 2.5.1.47, 2.5.1.49, 4.2.99.8
   H(+) + thioredoxin + trioxidosulfanidosulfate(1-) + O-acetyl-L-serine zwitterion <=> thioredoxin disulfide + acetate + L-cysteine zwitterion + HSO(3)(-)  (intracellular)
   Genes: AFUA_4G03930 or AFUA_5G02180 or AFUA_8G05200 or cysD
   KEGG R04859

2. citrate oxaloacetate-lyase (forming acetate from the pro-S carboxymethyl group of citrate) (MNXR1171_i), EC 4.1.3.6
   citrate <=> acetate + oxaloacetate  (intracellular)
   Genes: AFUA_2G15312 or cit1 or mcsA or AFUA_6G10650 or aclA
   KEGG R00362

3. R02508 (MNXR15065_i), EC 2.5.1.48
   H(+) + succinate(2-) + cystathionine <=> L-cysteine zwitterion + O-succinyl-L-homoserinate(1-)  (intracellular)
   Genes: AFUA_3G05480
   KEGG R02508

4. R03157 (MNXR15262_i), EC 3.1.2.4, 6.2.1.-
   CoA + ATP + 3-hydroxypropanoate <=> 3-hydroxypropanoyl-CoA(4-) + ADP + phosphate  (intracellular)
   Genes: AFUA_5G12790
   KEGG R03157

5. hydrogen:ferredoxin oxidoreductase (MNXR56779_i), EC 1.12.7.2, 1.12.99.-
   2 H(+) + reduced ferredoxin <=> oxidized ferredoxin + H2  (intracellular)
   Genes: nar1
   KEGG R00019

6. methanol:hydrogen-peroxide oxidoreductase (MNXR4427_i), EC 1.11.1.21, 1.11.1.6, 1.11.1.7
   2 H2O + formaldehyde <=> methanol + hydrogen peroxide  (intracellular)
   Genes: AFUA_2G00200 or fgaCat or cat1 or catA or cat2
   KEGG R00602

7. Cystathionine L-homocysteine-lyase (deaminating) (MNXR14767_i), EC 4.4.1.8
   H2O + cystathionine <=> homocysteine zwitterion + NH4(+) + pyruvate  (intracellular)
   Genes: AFUA_4G03950 or AFUA_7G01590
   KEGG R01285

8. 2-Acetolactate pyruvate-lyase (carboxylating) (MNXR56370_i), EC 2.2.1.6
   pyruvate + 2-Hydroxyethyl-ThPP <=> H(+) + 2-acetyllactate + Thiamine diphosphate  (intracellular)
   Genes: AFUA_3G10310 or AFUA_4G07210
   KEGG R03050, R04672

9. pyruvate:NAD+ 2-oxidoreductase (CoA-acetylating) (MNXR4132_i), EC 1.2.1.-, 1.2.1.51, 1.2.4.1, 1.8.1.4, 2.3.1.12
   CoA + pyruvate + NAD(+) <=> NADH(2-) + CO(2) + acetyl-CoA(4-)  (intracellular)
   Genes: AFUA_1G06960 or AFUA_2G02100 or AFUA_2G04870 or AFUA_3G04170 or AFUA_7G05720
   KEGG R00209

10. Acetyl-CoA:carbon-dioxide ligase (ADP-forming) (MNXR48676_i), EC 6.4.1.2
   acetyl-CoA(4-) + Carboxybiotin-carboxyl-carrier protein <=> malonyl-CoA(5-) + Holo-[carboxylase]  (intracellular)
   Genes: AFUA_2G08670
   KEGG R04386

11. biotin-carboxyl-carrier-protein:carbon-dioxide ligase (ADP-forming) (MNXR48675_i), EC 6.3.4.14
   ATP + bicarbonate + Holo-[carboxylase] <=> Carboxybiotin-carboxyl-carrier protein + ADP + phosphate  (intracellular)
   Genes: AFUA_2G08670
   KEGG R04385

12. 3-methyl-2-oxobutanoate:[dihydrolipoyllysine-residue (2-methylpropanoyl)transferase] lipoyllysine 2-oxidoreductase (decarboxylating, acceptor-2-methylpropanoylating) (MNXR48459_i), EC 1.2.4.4
   H(+) + 3-methyl-2-oxobutanoate + Enzyme N6-(lipoyl)lysine <=> CO(2) + [Dihydrolipoyllysine-residue (2-methylpropanoyl)transferase] S-(2-methylpropanoyl)dihydrolipoyllysine  (intracellular)
   Genes: AFUA_3G01450 or AFUA_6G08830
   KEGG R01701

13. (S)-3-Methyl-2-oxopentanoate:[dihydrolipoyllysine-residue (2-methylpropanoyl)transferase] lipoyllysine 2-oxidoreductase (decarboxylating, acceptor-2-methylpropanoylating) (MNXR48658_i), EC 1.2.4.4
   H(+) + (S)-3-methyl-2-oxovalerate + Enzyme N6-(lipoyl)lysine <=> CO(2) + [Dihydrolipoyllysine-residue (2-methylpropanoyl)transferase] S-(2-methylbutanoyl)dihydrolipoyllysine  (intracellular)
   Genes: AFUA_3G01450 or AFUA_6G08830
   KEGG R04225

14. 4-methyl-2-oxopentanoate:[dihydrolipoyllysine-residue (2-methylpropanoyl)transferase] lipoyllysine 2-oxidoreductase (decarboxylating, acceptor-2-methylpropanoylating) (MNXR48460_i), EC 1.2.4.4
   H(+) + 4-methyl-2-oxopentanoate + Enzyme N6-(lipoyl)lysine <=> CO(2) + [Dihydrolipoyllysine-residue (2-methylpropanoyl)transferase] S-(3-methylbutanoyl)dihydrolipoyllysine  (intracellular)
   Genes: AFUA_3G01450 or AFUA_6G08830
   KEGG R01702

15. 2-Oxoglutarate dehydrogenase complex (MNXR595_i), EC 1.2.1.52, 1.2.4.2, 1.8.1.4, 2.3.1.61
   CoA + 2-oxoglutarate + NAD(+) <=> NADH(2-) + CO(2) + succinyl-CoA(5-)  (intracellular)
   Genes: AFUA_2G02100 or AFUA_3G05370 or kgd1
   KEGG R08549

16. 2-oxoglutarate:[dihydrolipoyllysine-residue succinyltransferase]-lipoyllysine 2-oxidoreductase (decarboxylating, acceptor-succinylating) (MNXR48458_i), EC 1.2.4.2
   2 H(+) + 2-oxoglutarate + Enzyme N6-(lipoyl)lysine <=> CO(2) + [Dihydrolipoyllysine-residue succinyltransferase] S-succinyldihydrolipoyllysine  (intracellular)
   Genes: AFUA_2G02100 or AFUA_3G05370 or kgd1
   KEGG R01700

17. (1R,2S)-1-hydroxybutane-1,2,4-tricarboxylate:NAD+ oxidoreductase (decarboxylating) (MNXR55811_i), EC 1.1.1.87
   H(+) + oxalo-glutarate <=> CO(2) + 2-oxoadipate(2-)  (intracellular)
   Genes: lysB
   KEGG R01936

18. RXN-13158.c (MNXR5662_i), EC 1.1.1.85
   NAD(+) + (2R,3S)-3-isopropylmalate(2-) <=> NADH(2-) + CO(2) + 4-methyl-2-oxopentanoate  (intracellular)
   Genes: leu2A or AFUA_6G13590
   KEGG R10052

19. 2-Propyn-1-al:NAD+ oxidoreductase (MNXR15207_i), EC 1.2.1.3
   H2O + prop-2-ynal + NAD(+) <=> 2 H(+) + NADH(2-) + propynoate  (intracellular)
   Genes: AFUA_2G00720 or aldA or AFUA_7G01000
   KEGG R02940

20. (1R,2S)-1-hydroxybutane-1,2,4-tricarboxylate:NAD+ oxidoreductase (decarboxylating) (MNXR55626_i), EC 1.1.1.155, 1.1.1.87
   H(+) + NADH(2-) + oxalo-glutarate <=> NAD(+) + (1R,2S)-homoisocitrate  (intracellular)
   Genes: lysB
   KEGG R04862

21. citrate hydroxymutase (MNXR30608_i), EC 4.2.1.3
   isocitrate(3-) <=> citrate  (intracellular)
   Genes: AFUA_1G06810 or acoA
   KEGG R01324

22. squalene synthase (MNXR55919_i), EC 2.5.1.21
   H(+) + 2 Farnesyl diphosphate + NADPH <=> 2 diphosphate(3-) + squalene + NADP(+)  (intracellular)
   Genes: erg9
   KEGG R06223

23. succinate:acceptor oxidoreductase (MNXR56677_i), EC 1.3.99.1
   AH2 + fumarate(2-) <=> succinate(2-) + an oxidized electron acceptor  (intracellular)
   Genes: AFUA_1G15590 or sdh1 or AFUA_5G09680 or sdh2
   KEGG R00412

24. 3-isopropylmalate dehydratase (MNXR6217_i), EC 4.2.1.33
   (2S)-2-isopropylmalate(2-) <=> (2R,3S)-3-isopropylmalate(2-)  (intracellular)
   Genes: luA
   KEGG R10170

25. BIOMASS_REACTION
   glycine + L-tyrosine zwitterion + L-aspartate(1-) + L-lysinium(1+) + L-threonine zwitterion + L-isoleucine zwitterion + L-leucine zwitterion + L-valine zwitterion + L-argininium(1+) + L-asparagine zwitterion + glutamate(1-) + L-glutamine zwitterion + L-proline + L-histidine zwitterion + L-alanine zwitterion + L-serine + L-cysteine zwitterion + L-methionine zwitterion + L-phenylalanine + L-tryptophan zwitterion + AMP + GMP(3-) + CMP + UMP(2-) + dAMP + dGMP(2-) + dCMP(2-) + dTMP + glycogen + ATP => ADP + phosphate + biomass  (biomass)